Lactobacillus paracasei strain L9 (Tjmoutinho/Lactobacillus): Pentose phosphate pathway
Organism: Lacticaseibacillus paracasei
18 reactions and 24 genes.
The model file names no subsystems; reactions are grouped by the subsystem or pathway that their identifiers have in BiGG, VMH, KEGG or MetaCyc, so a group may be only a fragment of its pathway.

- NAD + beta-D-Glucose <=> NADH + H+ + Gluconolactone in the cytosol. beta-D-Glucose:NAD+ 1-oxoreductase (EC 1.1.1.118, 1.1.1.47), encoded by 1597_._20_._peg_._2334 or 1597_._20_._peg_._2334.
- NADP + beta-D-Glucose <=> NADPH + H+ + Gluconolactone in the cytosol. beta-D-Glucose:NADP+ 1-oxoreductase (EC 1.1.1.119, 1.1.1.47), encoded by 1597_._20_._peg_._2334 or 1597_._20_._peg_._2334.
- ATP + D-Ribose <=> ADP + H+ + ribose-5-phosphate in the cytosol. ATP:D-ribose 5-phosphotransferase (EC 2.7.1.15), encoded by 1597_._20_._peg_._345.
- ATP + ribose-5-phosphate <=> AMP + H+ + PRPP in the cytosol. ATP:D-ribose-5-phosphate diphosphotransferase (EC 2.7.6.1), encoded by 1597_._20_._peg_._2748 or 1597_._20_._peg_._3100.
- Ribose 1-phosphate <=> ribose-5-phosphate in the cytosol. D-Ribose 1,5-phosphomutase (EC 5.4.2.2, 5.4.2.7), encoded by 1597_._20_._peg_._290 or 1597_._20_._peg_._1045.
- ATP + 2-keto-3-deoxygluconate <=> ADP + H+ + 2-Keto-3-deoxy-6-phosphogluconate in the cytosol. ATP:2-dehydro-3-deoxy-D-gluconate 6-phosphotransferase (EC 2.7.1.178, 2.7.1.45), encoded by 1597_._20_._peg_._336 or 1597_._20_._peg_._786.
- 2-Keto-3-deoxy-6-phosphogluconate <=> Pyruvate + Glyceraldehyde3-phosphate in the cytosol. 2-dehydro-3-deoxy-D-gluconate-6-phosphate D-glyceraldehyde-3-phosphate-lyase (EC 4.1.2.-, 4.1.2.14), encoded by (1597_._20_._peg_._2892 or 1597_._20_._peg_._55) and (1597_._20_._peg_._2892 or 1597_._20_._peg_._55).
- Glyceraldehyde3-phosphate + Sedoheptulose7-phosphate <=> D-fructose-6-phosphate + D-Erythrose4-phosphate in the cytosol. sedoheptulose-7-phosphate:D-glyceraldehyde-3-phosphate glyceronetransferase (EC 2.2.1.2), encoded by 1597_._20_._peg_._2903.
- deoxyribose-5-phosphate <=> Acetaldehyde + Glyceraldehyde3-phosphate in the cytosol. 2-deoxy-D-ribose-5-phosphate acetaldehyde-lyase (D-glyceraldehyde-3-phosphate-forming) (EC 4.1.2.4), encoded by 1597_._20_._peg_._289 or 1597_._20_._peg_._9.
- ATP + Glycerate <=> ADP + H+ + 2-Phospho-D-glycerate in the cytosol. ATP:(R)-glycerate 2-phosphotransferase (EC 2.7.1.-, 2.7.1.165, 2.7.1.31), encoded by 1597_._20_._peg_._700.
- deoxyribose-1-phosphate <=> deoxyribose-5-phosphate in the cytosol. 2-Deoxy-D-ribose 1-phosphate 1,5-phosphomutase (EC 5.4.2.7), encoded by 1597_._20_._peg_._290.
- ADP + H+ + deoxyribose-5-phosphate <=> ATP + Thyminose in the cytosol. Deoxyribokinase (EC 2.7.1.15), encoded by 1597_._20_._peg_._345.
- ATP + GLCN <=> ADP + H+ + 6-Phospho-D-gluconate in the cytosol. ATP:D-Gluconate 6-phosphotransferase (EC 2.7.1.12), encoded by 1597_._20_._peg_._256 or 1597_._20_._peg_._256.
- NADP + 6-Phospho-D-gluconate => NADPH + CO2 + D-Ribulose5-phosphate in the cytosol. 6-Phospho-D-gluconate:NADP+ 2-oxidoreductase (decarboxylating) (EC 1.1.1.351, 1.1.1.44), encoded by 1597_._20_._peg_._1883 or 1597_._20_._peg_._255.
- D-Ribulose5-phosphate <=> D-Xylulose5-phosphate in the cytosol. D-Ribulose-5-phosphate 3-epimerase (EC 5.1.3.1), encoded by (1597_._20_._peg_._1823 or 1597_._20_._peg_._2933) or 1597_._20_._peg_._2202.
- Phosphate + D-Xylulose5-phosphate => H2O + Glyceraldehyde3-phosphate + Acetylphosphate in the cytosol. D-Xylulose 5-phosphate D-glyceraldehyde-3-phosphate-lyase (adding phosphate; acetyl-phosphate-forming) (EC 4.1.2.22, 4.1.2.9), encoded by 1597_._20_._peg_._190 or 1597_._20_._peg_._2940.
- NADP + beta-D-Glucose 6-phosphate <=> NADPH + H+ + 6-phospho-D-glucono-1-5-lactone in the cytosol. beta-D-Glucose-6-phosphate:NADP+ 1-oxoreductase (EC 1.1.1.49), encoded by 1597_._20_._peg_._870.
- H2O + 6-phospho-D-glucono-1-5-lactone => H+ + 6-Phospho-D-gluconate in the cytosol. 6-Phospho-D-glucono-1,5-lactone lactonohydrolase (EC 3.1.1.31), encoded by 1597_._20_._peg_._968.